One subsystem of Path2Models BMID000000140381, a genome-scale metabolic model of Leptothrix cholodnii (strain ATCC 51168 / LMG 8142 / SP-6): 2 reactions and 3 genes.
The model assigns no subsystems; reactions are grouped by the KEGG pathway of their KEGG reaction, so a group may be only a fragment of its pathway. Arrows are two-way because the pipeline did not curate directions.

- H2O + hydrogen phosphonatoacetate(2-) <-> H(+) + acetate + phosphate in the intracellular. Phosphonoacetate phosphonohydrolase (EC 3.11.1.2), encoded by Lcho_4283.
- H(+) + CoA + N-acetyl demethylphosphinothricin <-> acetyl-CoA(4-) + demethyl-phosphinothricin in the intracellular. acetyl-CoA:demethylphosphinothricin N-acetyltransferase (EC 2.3.1.-), encoded by Lcho_0680 or Lcho_3154.

Genes: Lcho_4283, Lcho_0680, Lcho_3154

Subsystem: Phosphonate and phosphinate metabolism